Pentose phosphate pathway in Chlamydia psittaci Mat116
Subsystem of Path2Models BMID000000142561, a genome-scale metabolic model of Chlamydia psittaci Mat116. It holds 14 reactions and 10 genes.
The model assigns no subsystems; reactions are grouped by the KEGG pathway of their KEGG reaction, so a group may be only a fragment of its pathway. Arrows are two-way because the pipeline did not curate directions.

1. D-fructose-1,6-bisphosphate D-glyceraldehyde-3-phosphate-lyase (glycerone-phosphate-forming) (MNXR2184_i), EC 4.1.2.13
   D-fructofuranose 1,6-bisphosphate(4-) <-> D-glyceraldehyde 3-phosphate + glycerone phosphate  (intracellular)
   Genes: AO9_02615
   KEGG R01068, R01070

2. Sedoheptulose-7-phosphate:D-glyceraldehyde-3-phosphate glycolaldehyde transferase (MNXR56324_i), EC 2.2.1.1
   sedoheptulose 7-phosphate(2-) + D-glyceraldehyde 3-phosphate <-> D-xylulose 5-phosphate(2-) + D-ribose 5-phosphate  (intracellular)
   Genes: AO9_04490
   KEGG R01641

3. D-ribose-5-phosphate aldose-ketose-isomerase (MNXR55894_i), EC 5.3.1.20, 5.3.1.6
   D-ribulose 5-phosphate(2-) <-> D-ribose 5-phosphate  (intracellular)
   Genes: AO9_03245
   KEGG R01056

4. D-Ribulose-5-phosphate 3-epimerase (MNXR4653_i), EC 5.1.3.1
   D-xylulose 5-phosphate(2-) <-> D-ribulose 5-phosphate(2-)  (intracellular)
   Genes: AO9_02870
   KEGG R01529

5. 6-phospho-D-gluconate:NADP+ 2-oxidoreductase (decarboxylating) (MNXR2793_i), EC 1.1.1.-, 1.1.1.44
   CO(2) + D-ribulose 5-phosphate(2-) + NADPH <-> 6-phosphonatooxy-D-gluconate + NADP(+)  (intracellular)
   Genes: AO9_02280
   KEGG R01528

6. 6-Phospho-D-glucono-1,5-lactone lactonohydrolase (MNXR4190_i), EC 3.1.1.31
   H2O + 6-O-phosphono-D-glucono-1,5-lactone <-> H(+) + 6-phosphonatooxy-D-gluconate  (intracellular)
   Genes: AO9_02810
   KEGG R02035

7. D-glucose-6-phosphate:NADP+ 1-oxidoreductase (MNXR2456_i), EC 1.1.1.49
   H(+) + 6-O-phosphono-D-glucono-1,5-lactone + NADPH <-> NADP(+) + beta-D-glucose 6-phosphate(2-)  (intracellular)
   Genes: AO9_02815
   KEGG R00835, R02736

8. alpha-D-Glucose 6-phosphate ketol-isomerase (MNXR6501_i), EC 5.1.3.15, 5.3.1.9
   alpha-D-glucose 6-phosphate(2-) <-> beta-D-glucose 6-phosphate(2-)  (intracellular)
   Genes: AO9_03775
   KEGG R02739

9. D-Fructose 6-phosphate:D-glyceraldehyde-3-phosphate glycolaldehyde transferase (MNXR35646_i), EC 2.2.1.1
   D-xylulose 5-phosphate(2-) + D-erythrose 4-phosphate(2-) <-> D-glyceraldehyde 3-phosphate + beta-D-fructofuranose 6-phosphate(2-)  (intracellular)
   Genes: AO9_04490
   KEGG R01067, R01830

10. sedoheptulose-7-phosphate:D-glyceraldehyde-3-phosphate glyceronetransferase (MNXR35645_i), EC 2.2.1.2
   D-erythrose 4-phosphate(2-) + beta-D-fructofuranose 6-phosphate(2-) <-> sedoheptulose 7-phosphate(2-) + D-glyceraldehyde 3-phosphate  (intracellular)
   Genes: AO9_03530
   KEGG R01827, R08575

11. ATP:D-fructose-6-phosphate 1-phosphotransferase (MNXR39694_i), EC 2.7.1.11
   H(+) + D-fructofuranose 1,6-bisphosphate(4-) + ADP <-> ATP + beta-D-fructofuranose 6-phosphate(2-)  (intracellular)
   Genes: AO9_03120
   KEGG R00756, R04779

12. alpha-D-Glucose 6-phosphate ketol-isomerase (MNXR35757_i), EC 5.3.1.9
   beta-D-fructofuranose 6-phosphate(2-) <-> alpha-D-glucose 6-phosphate(2-)  (intracellular)
   Genes: AO9_03775
   KEGG R02740

13. D-Fructose-1,6-bisphosphate 1-phosphohydrolase (MNXR39683_i), EC 3.1.3.11
   H2O + D-fructofuranose 1,6-bisphosphate(4-) <-> beta-D-fructofuranose 6-phosphate(2-) + phosphate  (intracellular)
   Genes: AO9_03120
   KEGG R00762, R04780

14. ADP:D-fructose-6-phosphate 1-phosphotransferase (MNXR39702_i), EC 2.7.1.146
   H(+) + AMP + D-fructofuranose 1,6-bisphosphate(4-) <-> ADP + beta-D-fructofuranose 6-phosphate(2-)  (intracellular)
   Genes: AO9_03120
   KEGG R05805, R09084

Genes: AO9_02615, AO9_03120, AO9_03775, AO9_04490, AO9_03245, AO9_02870, AO9_02280, AO9_02810, AO9_02815, AO9_03530